One subsystem of SRR9205618.asm1 (Gibbons-Lab/2021_microbiome_course_data), a genome-scale metabolic model of an organism or community that the file does not name: 90 reactions and 77 genes.
The model file names no subsystems; reactions are grouped by the subsystem or pathway that their identifiers have in BiGG, VMH, KEGG or MetaCyc, so a group may be only a fragment of its pathway.

- 4-amino-4-deoxychorismate => 4-Aminobenzoate + H+ + Pyruvate in the cytosol. 4-aminobenzoate synthase (EC 4.1.3.38), encoded by k141_22_31 or k141_31_52.
- 4-Aminobenzoate + 6-hydroxymethyl-dihydropterin pyrophosphate => Dihydropteroate + Diphosphate in the cytosol. Dihydropteroate synthase (EC 2.5.1.15), encoded by k141_36_204.
- ATP + Dihydropteroate + L-Glutamate => ADP + 7,8-Dihydrofolate + H+ + Phosphate in the cytosol. Dihydrofolate synthase (EC 6.3.2.12, 6.3.2.17), encoded by k141_40_47.
- 7,8-Dihydrofolate + H+ + NADPH <=> NADP+ + 5,6,7,8-Tetrahydrofolate in the cytosol. Dihydrofolate reductase (EC 1.5.1.3), encoded by k141_0_92 or k141_0_93 or k141_33_57 or k141_36_204.
- Glyceraldehyde 3-phosphate + H+ + Pyruvate => CO2 + 1-deoxy-D-xylulose 5-phosphate in the cytosol. 1-deoxy-D-xylulose 5-phosphate synthase (EC 2.2.1.7), encoded by k141_40_159.
- 1-deoxy-D-xylulose 5-phosphate + H+ + NADPH => 2-C-methyl-D-erythritol 4-phosphate + NADP+ in the cytosol. 1-deoxy-D-xylulose reductoisomerase (EC 1.1.1.267), encoded by k141_36_190.
- 2-C-methyl-D-erythritol 4-phosphate + CTP + H+ => 4-(cytidine 5'-diphospho)-2-C-methyl-D-erythritol + Diphosphate in the cytosol. 2-C-methyl-D-erythritol 4-phosphate cytidylyltransferase (EC 2.7.7.60), encoded by k141_38_20.
- 4-(cytidine 5'-diphospho)-2-C-methyl-D-erythritol + ATP => 2-phospho-4-(cytidine 5'-diphospho)-2-C-methyl-D-erythritol + ADP + H+ in the cytosol. 4-(cytidine 5'-diphospho)-2-C-methyl-D-erythritol kinase (EC 2.7.1.148), encoded by k141_38_37.
- 2-phospho-4-(cytidine 5'-diphospho)-2-C-methyl-D-erythritol => 2-C-methyl-D-erythritol 2,4-cyclodiphosphate + CMP in the cytosol. 2-C-methyl-D-erythritol 2,4-cyclodiphosphate synthase (EC 4.6.1.12), encoded by k141_39_9.
- 2-C-methyl-D-erythritol 2,4-cyclodiphosphate + NADH => 1-hydroxy-2-methyl-2-(E)-butenyl 4-diphosphate + H2O + NAD+ in the cytosol. 2C-methyl-D-erythritol 2,4 cyclodiphosphate dehydratase, encoded by k141_40_126.
- 1-hydroxy-2-methyl-2-(E)-butenyl 4-diphosphate + H+ + NADH => Dimethylallyl diphosphate + H2O + NAD+ in the cytosol. 1-hydroxy-2-methyl-2-(E)-butenyl 4-diphosphate reductase (dmpp) (EC 1.17.1.2), encoded by k141_40_345 or k141_40_42.
- Dimethylallyl diphosphate + Isopentenyl diphosphate => Geranyl diphosphate + Diphosphate in the cytosol. Dimethylallyltranstransferase (EC 2.5.1.1), encoded by k141_40_117 or k141_58_195.
- Geranyl diphosphate + Isopentenyl diphosphate => Farnesyl diphosphate + Diphosphate in the cytosol. Geranyltranstransferase (EC 2.5.1.10), encoded by k141_23_15 or k141_40_117 or k141_58_195.
- Farnesyl diphosphate + 5 Isopentenyl diphosphate => All-trans-Octaprenyl diphosphate + 5 Diphosphate in the cytosol. Octaprenyl pyrophosphate synthase (EC 2.5.1.90), encoded by k141_58_195.
- 1,4-Dihydroxy-2-naphthoate + H+ + All-trans-Octaprenyl diphosphate => 2-Demethylmenaquinol 8 + CO2 + Diphosphate in the cytosol. 1,4-dihydroxy-2-naphthoate octaprenyltransferase (EC 2.5.1.74), encoded by k141_58_185 and k141_64_71.
- 2-Demethylmenaquinol 8 + S-Adenosyl-L-methionine => S-Adenosyl-L-homocysteine + H+ + Menaquinol 8 in the cytosol. S-adenosylmethione:2-demthylmenaquinole methyltransferase (menaquinone 8) (EC 2.1.1.163), encoded by k141_58_88.
- 4-Hydroxybenzoate + All-trans-Octaprenyl diphosphate => 3-Octaprenyl-4-hydroxybenzoate + Diphosphate in the cytosol. Hydroxybenzoate octaprenyltransferase (EC 2.5.1.39), encoded by k141_64_71.
- 3-Octaprenyl-4-hydroxybenzoate + H+ => 2-Octaprenylphenol + CO2 in the cytosol. Octaprenyl-hydroxybenzoate decarboxylase (EC 4.1.1.98), encoded by k141_37_23 or k141_58_185.
- 2-Octaprenylphenol + 0.5 O2 => 2-Octaprenyl-6-hydroxyphenol in the cytosol. 2-Octaprenylphenol hydroxylase, no gene assigned.
- Farnesyl diphosphate + 8 Isopentenyl diphosphate + H+ => 8 Diphosphate + Undecaprenyl diphosphate in the cytosol. Undecaprenyl diphosphate synthase (EC 2.5.1.31), encoded by k141_23_15 or (k141_23_15 and k141_58_195).
- 1-hydroxy-2-methyl-2-(E)-butenyl 4-diphosphate + H+ + NADH => H2O + Isopentenyl diphosphate + NAD+ in the cytosol. 1-hydroxy-2-methyl-2-(E)-butenyl 4-diphosphate reductase (ipdp) (EC 1.17.1.2), encoded by k141_40_345 or k141_40_42.
- 1-deoxy-D-xylulose 5-phosphate + NAD+ + O-Phospho-4-hydroxy-L-threonine => CO2 + 2 H2O + H+ + NADH + Pyridoxine 5'-phosphate + Phosphate in the cytosol. Pyridoxine 5'-phosphate synthase, encoded by k141_23_17 or k141_40_332.
- NAD+ + Pyridoxine 5'-phosphate => H+ + NADH + Pyridoxal 5'-phosphate in the cytosol. Pyridoxine 5'-phosphate oxidase (anaerboic, no gene assigned.
- D-Alanine + Pyridoxal 5'-phosphate => Pyridoxamine 5'-phosphate + Pyruvate in the cytosol. D-alanine transaminase, encoded by k141_33_58.
- L-Alanine + Pyridoxal 5'-phosphate => Pyridoxamine 5'-phosphate + Pyruvate in the cytosol. Alanine transaminase, encoded by k141_33_58.
- Glyceraldehyde 3-phosphate + L-Glutamine + D-Ribulose 5-phosphate <=> L-Glutamate + 3 H2O + H+ + Phosphate + Pyridoxal 5'-phosphate in the cytosol. Pyridoxal 5-phosphate synthase (EC 4.3.3.6), no gene assigned.
- ATP + L-Glutamate + TRNA (Glu) => AMP + L-Glutamyl-tRNA(Glu) + Diphosphate in the cytosol. Glutamyl-tRNA synthetase (EC 6.1.1.17, 6.1.1.24), encoded by k141_21_14 or k141_32_4.
- L-Glutamyl-tRNA(Glu) + H+ + NADPH => L-Glutamate 1-semialdehyde + NADP+ + TRNA (Glu) in the cytosol. Glutamyl-tRNA reductase (EC 1.2.1.70), no gene assigned.
- L-Glutamate 1-semialdehyde + H2O + NADP+ => L-Glutamate + 2 H+ + NADPH in the cytosol. GSEALD, no gene assigned.
- L-Glutamate + 2-Oxo-3-hydroxy-4-phosphobutanoate <=> 2-Oxoglutarate + O-Phospho-4-hydroxy-L-threonine in the cytosol. O-Phospho-4-hydroxy-L-threonine:2-oxoglutarate aminotransferase (EC 2.6.1.52), encoded by k141_64_159.
- 2-Oxoglutarate + H+ + Isochorismate => 2-succinyl-5-enolpyruvyl-6-hydroxy-3-cyclohexene-1-carboxylate + CO2 in the cytosol. 2-succinyl-5-enolpyruvyl-6-hydroxy-3-cyclohexene-1-carboxylate synthase (EC 2.2.1.9), no gene assigned.
- 2-succinyl-5-enolpyruvyl-6-hydroxy-3-cyclohexene-1-carboxylate => 2-Succinyl-6-hydroxy-2,4-cyclohexadiene-1-carboxylate + Pyruvate in the cytosol. 2-succinyl-6-hydroxy-2,4-cyclohexadiene 1-carboxylate synthase (EC 4.2.99.20), encoded by k141_23_6.
- 2-Succinyl-6-hydroxy-2,4-cyclohexadiene-1-carboxylate => H2O + O-Succinylbenzoate in the cytosol. O-succinylbenzoate-CoA synthase (EC 4.2.1.113), no gene assigned.
- ATP + CoA + O-Succinylbenzoate => AMP + Diphosphate + O-Succinylbenzoyl-CoA in the cytosol. O-succinylbenzoate-CoA ligase (EC 6.2.1.26), encoded by k141_64_73.
- O-Succinylbenzoyl-CoA => CoA + 1,4-Dihydroxy-2-naphthoate in the cytosol. Naphthoate synthase (EC 4.1.3.36), no gene assigned.
- H2O + O-Phospho-4-hydroxy-L-threonine => 4-Hydroxy-L-threonine + Phosphate in the cytosol. 4-Hydroxy-L-threonine synthase (EC 4.2.3.1), encoded by k141_28_30.
- ATP + L-Cysteine + 1-deoxy-D-xylulose 5-phosphate + L-Tyrosine => 4-Hydroxy-benzyl alcohol + 4-Methyl-5-(2-phosphoethyl)-thiazole + L-Alanine + AMP + CO2 + H2O + H+ + Diphosphate in the cytosol. Thiazole phosphate synthesis, no gene assigned.
- 2-Methyl-4-amino-5-hydroxymethylpyrimidine diphosphate + 4-Methyl-5-(2-phosphoethyl)-thiazole + H+ => Diphosphate + Thiamin monophosphate in the cytosol. Thiamine-phosphate diphosphorylase (EC 2.5.1.3), no gene assigned.
- ATP + Thiamin monophosphate => ADP + Thiamine diphosphate in the cytosol. Thiamine-phosphate kinase (EC 2.7.4.16), encoded by k141_11_55 or k141_21_41 or k141_40_352.
- H2O + Thiamine diphosphate => H+ + Phosphate + Thiamin monophosphate in the cytosol. Thiamin pyrophosphatase (EC 3.6.1.-, 3.6.1.15), encoded by k141_31_37.
- L-Aspartate + H+ => Beta-Alanine + CO2 in the cytosol. Aspartate 1-decarboxylase (EC 4.1.1.11, 4.1.1.15), encoded by k141_36_114 or k141_38_12.
- Beta-Alanine + ATP + (R)-Pantoate => AMP + H+ + (R)-Pantothenate + Diphosphate in the cytosol. Pantothenate synthase (EC 6.3.2.1), encoded by k141_38_13.
- ATP + (R)-Pantothenate => D-4'-Phosphopantothenate + ADP + H+ in the cytosol. Pantothenate kinase (EC 2.7.1.33), encoded by k141_37_36.
- D-4'-Phosphopantothenate + CTP + L-Cysteine => N-((R)-4-Phosphopantothenoyl)-L-cysteine + CMP + H+ + Diphosphate in the cytosol. Phosphopantothenate-cysteine ligase (EC 6.3.2.5), encoded by k141_40_393.
- N-((R)-4-Phosphopantothenoyl)-L-cysteine + H+ => CO2 + Pantetheine 4'-phosphate in the cytosol. Phosphopantothenoylcysteine decarboxylase (EC 4.1.1.36), encoded by k141_40_393.
- ATP + H+ + Pantetheine 4'-phosphate => Dephospho-CoA + Diphosphate in the cytosol. Pantetheine-phosphate adenylyltransferase (EC 2.7.7.3), encoded by k141_42_133.
- ATP + Dephospho-CoA => ADP + CoA + H+ in the cytosol. Dephospho-CoA kinase (EC 2.7.1.24), encoded by k141_36_205.
- L-Aspartate + Ubiquinone-8 => H+ + Iminoaspartate + Ubiquinol-8 in the cytosol. L-aspartate oxidase, encoded by k141_40_375.
- Dihydroxyacetone phosphate + Iminoaspartate => 2 H2O + Phosphate + Quinolinate in the cytosol. Quinolinate synthase (EC 2.5.1.72), encoded by k141_31_49.
- 2 H+ + 5-Phospho-alpha-D-ribose 1-diphosphate + Quinolinate => CO2 + Nicotinate D-ribonucleotide + Diphosphate in the cytosol. Nicotinate-nucleotide diphosphorylase (carboxylating) (EC 2.4.2.19), encoded by k141_14_26.
- L-Aspartate + Menaquinone 8 => H+ + Iminoaspartate + Menaquinol 8 in the cytosol. L-aspartate oxidase, encoded by k141_40_375.
- L-Aspartate + Fumarate => H+ + Iminoaspartate + Succinate in the cytosol. L-aspartate oxidase (EC 1.5.99), encoded by k141_40_375.
- L-Aspartate + O2 => Hydrogen peroxide + H+ + Iminoaspartate in the cytosol. L-aspartate oxidase (EC 1.4.3.16), encoded by k141_40_375.
- Chorismate => 4-Hydroxybenzoate + Pyruvate in the cytosol. Chorismate pyruvate lyase (EC 4.1.3.40), no gene assigned.
- D-Ribulose 5-phosphate => 3,4-dihydroxy-2-butanone 4-phosphate + Formate in the cytosol. 3,4-Dihydroxy-2-butanone-4-phosphate synthase (EC 4.1.99.12), encoded by k141_64_144.
- 4-(1-D-Ribitylamino)-5-aminouracil + 3,4-dihydroxy-2-butanone 4-phosphate => 6,7-Dimethyl-8-(1-D-ribityl)lumazine + 2 H2O + Phosphate in the cytosol. Riboflavin synthase (EC 2.5.1.78, 2.5.1.9), encoded by k141_38_52 or k141_40_307 or (k141_38_52 and k141_40_307).
- 2 6,7-Dimethyl-8-(1-D-ribityl)lumazine => 4-(1-D-Ribitylamino)-5-aminouracil + Riboflavin C17H20N4O6 in the cytosol. Riboflavin synthase (EC 2.5.1.9), encoded by k141_38_52 or k141_40_307 or (k141_38_52 and k141_40_307).
- ATP + Riboflavin C17H20N4O6 => ADP + FMN C17H19N4O9P + H+ in the cytosol. Riboflavin kinase (EC 2.7.1.26), encoded by k141_38_9 or k141_64_28.
- ATP + FMN C17H19N4O9P + H+ => FAD + Diphosphate in the cytosol. FMN adenylyltransferase (EC 2.7.7.2), encoded by k141_38_9 or k141_64_28.
- FMN C17H19N4O9P + H+ + NADH => Reduced FMN + NAD+ in the cytosol. FMN reductase (EC 1.5.1.-, 1.5.1.36, 1.5.1.39, 1.5.1.41, 1.5.1.42), encoded by k141_58_83.
- FMN C17H19N4O9P + H+ + NADPH => Reduced FMN + NADP+ in the cytosol. FMN reductase (EC 1.5.1.-, 1.5.1.38, 1.5.1.39), encoded by k141_58_83 or k141_64_111.
- D-Erythrose 4-phosphate + H2O + NAD+ <=> 4-Phospho-D-erythronate + 2 H+ + NADH in the cytosol. Erythrose 4-phosphate dehydrogenase (EC 1.2.1.72), encoded by k141_40_494.
- 4-Phospho-D-erythronate + NAD+ <=> H+ + NADH + 2-Oxo-3-hydroxy-4-phosphobutanoate in the cytosol. Erythronate 4-phosphate (4per) dehydrogenase (EC 1.1.1.290), encoded by k141_0_44 or k141_64_116.
- ATP + GDP => AMP + H+ + Guanosine 3',5'-bis(diphosphate) in the cytosol. GDP diphosphokinase (EC 2.7.6.5), encoded by k141_58_141 or k141_64_195.
- H2O + Guanosine 3',5'-bis(diphosphate) => GDP + Diphosphate in the cytosol. Guanosine-3',5'-bis(diphosphate) 3'-diphosphatase (EC 3.1.7.2), encoded by k141_64_195 or k141_64_63.
- Oxidized glutathione + H+ + NADPH <=> 2 Reduced glutathione + NADP+ in the cytosol. Glutathione oxidoreductase (EC 1.8.1.7), encoded by k141_12_1.
- Reduced glutathione + H2O => Cys Gly + L-Glutamate in the periplasm. Glutathione hydralase (periplasmic) (EC 3.4.19.13), no gene assigned.
- GTP + H2O => 2-Amino-4-hydroxy-6-(erythro-1,2,3-trihydroxypropyl)dihydropteridine triphosphate + Formate + H+ in the cytosol. GTP cyclohydrolase I (EC 3.5.4.16), encoded by k141_31_38.
- 2-Amino-4-hydroxy-6-(erythro-1,2,3-trihydroxypropyl)dihydropteridine triphosphate + H2O => Dihydroneopterin monophosphate + H+ + Diphosphate in the cytosol. Dihydroneopterin triphosphate pyrophosphatase (EC 3.6.1.67), encoded by k141_0_12 or k141_11_20 or k141_40_93.
- Dihydroneopterin monophosphate + H2O => Dihydroneopterin + Phosphate in the cytosol. Dihydroneopterin monophosphate dephosphorylase (EC 3.6.1.-), encoded by k141_0_12 or k141_11_20 or k141_21_4 or k141_40_93.
- Dihydroneopterin <=> 6-hydroxymethyl dihydropterin + Glycolaldehyde in the cytosol. Dihydroneopterin aldolase reversible (EC 4.1.2.25), encoded by k141_41_1.
- 6-hydroxymethyl dihydropterin + ATP => 6-hydroxymethyl-dihydropterin pyrophosphate + AMP + H+ in the cytosol. 6-hydroxymethyl-dihydropterin pyrophosphokinase (EC 2.7.6.3), encoded by k141_31_110.
- GTP + 3 H2O => 2,5-Diamino-6-(ribosylamino)-4-(3H)-pyrimidinone 5'-phosphate + Formate + 2 H+ + Diphosphate in the cytosol. GTP cyclohydrolase II (25drapp) (EC 3.5.4.25), encoded by k141_64_144.
- 2,5-Diamino-6-(ribosylamino)-4-(3H)-pyrimidinone 5'-phosphate + H2O + H+ => 5-Amino-6-(5'-phosphoribosylamino)uracil + Ammonium in the cytosol. Diaminohydroxyphosphoribosylaminopryrimidine deaminase (25drapp) (EC 3.5.4.26), no gene assigned.
- 5-Amino-6-(5'-phosphoribosylamino)uracil + H+ + NADPH => 5-Amino-6-(5'-phosphoribitylamino)uracil + NADP+ in the cytosol. 5-amino-6-(5-phosphoribosylamino)uracil reductase (EC 1.1.1.193), encoded by k141_55_35.
- 5-Amino-6-(5'-phosphoribitylamino)uracil + H2O => 4-(1-D-Ribitylamino)-5-aminouracil + Phosphate in the cytosol. Pyrimidine phosphatase (EC 3.1.3.-, 3.1.3.104), encoded by k141_38_52 and k141_40_307.
- ATP + GTP => AMP + Guanosine 3'-diphosphate 5'-triphosphate + H+ in the cytosol. GTP diphosphokinase (EC 2.7.6.5), encoded by k141_58_141 or k141_64_195.
- Guanosine 3'-diphosphate 5'-triphosphate + H2O => GTP + Diphosphate in the cytosol. Guanosine 3'-diphosphate 5'-triphosphate 3'-diphosphatase (EC 3.1.7.2), encoded by k141_64_195 or k141_64_63.
- Chorismate <=> Isochorismate in the cytosol. Isochorismate synthase (EC 5.4.4.2), no gene assigned.
- ATP + L-Threonine => ADP + H+ + L-Threonine O-3-phosphate in the cytosol. L threonine kinase (EC 2.7.1.177), encoded by k141_64_217.
- 3-Methyl-2-oxobutanoate + H2O + 5,10-Methylenetetrahydrofolate => 2-Dehydropantoate + 5,6,7,8-Tetrahydrofolate in the cytosol. 3-methyl-2-oxobutanoate hydroxymethyltransferase (EC 2.1.2.11), encoded by k141_21_17.
- 2-Dehydropantoate + H+ + NADPH => NADP+ + (R)-Pantoate in the cytosol. 2-dehydropantoate 2-reductase (EC 1.1.1.169), encoded by k141_28_35.
- H2O + NAD+ => AMP + 2 H+ + NMN in the cytosol. NAD diphosphatase (EC 3.6.1.22, 3.6.1.9), encoded by k141_36_160 or k141_44_3.
- ATP + H+ + NMN => NAD+ + Diphosphate in the cytosol. Nicotinamide-nucleotide adenylyltransferase (EC 2.7.7.1, 2.7.7.18), encoded by k141_64_162.
- H2O + NMN => Ammonium + Nicotinate D-ribonucleotide in the cytosol. Nicotinamide-nucleotide amidase (EC 3.5.1.42), encoded by k141_0_42.
- ATP + NAD+ => ADP + H+ + NADP+ in the cytosol. NAD kinase (EC 2.7.1.23), encoded by k141_23_16.
- H2O + NAD+ => ADPribose + H+ + Nicotinamide in the cytosol. NAD nucleosidase (EC 3.2.2.5, 3.2.2.6, 3.5.1.-), no gene assigned.
- ATP + Deamino-NAD+ + Ammonium => AMP + H+ + NAD+ + Diphosphate in the cytosol. NAD synthase (nh3) (EC 6.3.1.5, 6.3.5.1), encoded by k141_11_44 or k141_12_35.
- 5-amino-1-(5-phospho-D-ribosyl)imidazole + H2O + NAD+ => 4-Amino-2-methyl-5-phosphomethylpyrimidine + 2 Formate + 3 H+ + NADH in the cytosol. 4-amino-2-methyl-5-phosphomethylpyrimidine synthetase, no gene assigned.
- 4-Amino-2-methyl-5-phosphomethylpyrimidine + ATP => 2-Methyl-4-amino-5-hydroxymethylpyrimidine diphosphate + ADP in the cytosol. Phosphomethylpyrimidine kinase (EC 2.7.4.7), no gene assigned.

Genes: k141_28_30, k141_22_31, k141_31_52, k141_33_58, k141_58_88, k141_55_35, k141_36_114, k141_38_12, k141_40_375, k141_38_37, k141_64_144, k141_0_92, k141_0_93, k141_33_57, k141_36_204, k141_40_47, k141_58_185, k141_64_71, k141_41_1, k141_40_117, k141_58_195, k141_40_345, k141_40_42, k141_0_12, k141_11_20, k141_21_4, k141_40_93, k141_36_205, k141_28_35, k141_36_190, k141_40_159, k141_40_494, k141_38_9, k141_64_28, k141_58_83, k141_64_111, k141_58_141, k141_64_195, k141_64_63, k141_21_14, k141_32_4, k141_23_15, k141_12_1, k141_31_38, k141_31_110, k141_64_217, k141_40_126, k141_39_9, k141_38_20, k141_21_17, k141_36_160, k141_44_3, k141_23_16, k141_11_44, k141_12_35, k141_64_162, k141_0_42, k141_14_26, k141_64_159, k141_37_23, k141_38_13, k141_23_17, k141_40_332, k141_0_44, k141_64_116, k141_38_52, k141_40_307, k141_37_36, k141_40_393, k141_42_133, k141_31_49, k141_23_6, k141_64_73, k141_31_37, k141_11_55, k141_21_41, k141_40_352

Subsystem: Cofactor and Prosthetic Group Biosynthesis